Path2Models BMID000000142107: Glyoxylate and dicarboxylate metabolism
Organism: Mycobacterium tuberculosis KZN 605
17 reactions and 38 genes.
The model assigns no subsystems; reactions are grouped by the KEGG pathway of their KEGG reaction, so a group may be only a fragment of its pathway. Arrows are two-way because the pipeline did not curate directions.

- H2O + cis-aconitate(3-) <-> isocitrate(3-) in the intracellular. isocitrate hydro-lyase (cis-aconitate-forming) (EC 4.2.1.3), encoded by TBXG_002485. KEGG R01900.
- isocitrate(3-) <-> succinate(2-) + glyoxylate in the intracellular. isocitrate glyoxylate-lyase (succinate-forming) (EC 4.1.3.1), encoded by TBXG_000467 or TBXG_004002 or TBXG_004003. KEGG R00479.
- H2O + acetyl-CoA(4-) + glyoxylate <-> H(+) + CoA + (S)-malate in the intracellular. acetyl-CoA:glyoxylate C-acetyltransferase (thioester-hydrolysing, carboxymethyl-forming) (EC 2.3.3.9, 4.1.3.2), encoded by TBXG_002139. KEGG R00472.
- H(+) + NADH(2-) + oxaloacetate <-> NAD(+) + (S)-malate in the intracellular. (S)-malate:NAD+ oxidoreductase (EC 1.1.1.299, 1.1.1.37, 1.1.1.38), encoded by TBXG_002721. KEGG R00342.
- glycine + (6S)-5,6,7,8-tetrahydrofolate + NAD(+) <-> NADH(2-) + CO(2) + NH4(+) + (6R)-5,10-methylenetetrahydrofolate in the intracellular. glycine synthase (EC 1.4.4.2, 1.8.1.4, 2.1.2.10), encoded by TBXG_002150 or TBXG_001752. KEGG R01221.
- H(+) + oxalyl-CoA(5-) <-> CO(2) + formyl-CoA(4-) in the intracellular. oxalyl-CoA carboxy-lyase (formyl-CoA-forming) (EC 4.1.1.8), encoded by TBXG_000119. KEGG R01908.
- (6R)-5,10-methylenetetrahydrofolate + H2O + glycine <-> L-serine + (6S)-5,6,7,8-tetrahydrofolate in the intracellular. 5,10-Methylenetetrahydrofolate:glycine hydroxymethyltransferase (EC 2.1.2.1), encoded by TBXG_000070 or TBXG_002871 or TBXG_001752. KEGG R00945.
- L-serine + glyoxylate <-> glycine + 3-hydroxypyruvate in the intracellular. L-Serine:glyoxylate aminotransferase (EC 2.6.1.45), encoded by TBXG_000070 or TBXG_002871. KEGG R00588.
- H2O + 10-formyltetrahydrofolate(2-) <-> H(+) + formate + (6S)-5,6,7,8-tetrahydrofolate in the intracellular. 10-Formyltetrahydrofolate amidohydrolase (EC 3.5.1.10), encoded by TBXG_000997. KEGG R00944.
- H(+) + L-glutamine zwitterion + ADP + phosphate <-> NH4(+) + ATP + L-glutamate in the intracellular. L-Glutamate:ammonia ligase (ADP-forming) (EC 6.3.1.2), encoded by TBXG_001100 or TBXG_001740 or TBXG_001742 or TBXG_002098. KEGG R00253.
- H2O + cis-aconitate(3-) <-> citrate in the intracellular. citrate hydro-lyase (cis-aconitate-forming) (EC 4.2.1.3, 4.2.1.4), encoded by TBXG_002485. KEGG R01325.
- H2O + acetyl-CoA(4-) + oxaloacetate <-> H(+) + CoA + citrate in the intracellular. acetyl-CoA:oxaloacetate C-acetyltransferase (thioester-hydrolysing) (EC 2.3.3.1, 2.3.3.3, 4.1.3.7), encoded by TBXG_002832 or TBXG_003071 or TBXG_003078 or TBXG_000884 or TBXG_001460. KEGG R00351.
- CoA + acetoacetyl-CoA(4-) <-> 2 acetyl-CoA(4-) in the intracellular. Acetyl-CoA:acetyl-CoA C-acetyltransferase (EC 2.3.1.16, 2.3.1.9), encoded by TBXG_000246 or TBXG_002109 or TBXG_002635 or TBXG_002828 or TBXG_002893 or TBXG_003054 or TBXG_003110 or TBXG_003538 or TBXG_003561 or TBXG_003571. KEGG R00238.
- H(+) + 3-phospho-D-glycerate + ADP <-> D-glycerate + ATP in the intracellular. ATP:(R)-glycerate 3-phosphotransferase (EC 2.7.1.31), encoded by TBXG_001758. KEGG R01514.
- succinyl-CoA(5-) <-> (R)-methylmalonyl-CoA(5-) in the intracellular. (R)-Methylmalonyl-CoA CoA-carbonylmutase (EC 5.4.99.2), encoded by TBXG_002466 or TBXG_002467. KEGG R00833.
- H(+) + (S)-methylmalonyl-CoA(5-) + ADP + phosphate <-> ATP + bicarbonate + propionyl-CoA(4-) in the intracellular. Propanoyl-CoA:carbon-dioxide ligase (ADP-forming) (EC 6.4.1.3), encoded by TBXG_002995 or TBXG_003308. KEGG R01859.
- 2 H(+) + 3-phospho-D-glycerate + 2-phosphonatoglycolate(3-) <-> D-ribulose 1,5-bisphosphate(4-) + dioxygen in the intracellular. D-Ribulose 1,5-bisphosphate oxygenase (EC 4.1.1.-, 4.1.1.39), encoded by TBXG_001200 or TBXG_001912. KEGG R03140.